One subsystem of 698957.3 (emmamglass/bacterialvaginosis_interactions), a genome-scale metabolic model of Gardnerella vaginalis 1500E: 10 reactions and 10 genes.
The model file names no subsystems; reactions are grouped by the subsystem or pathway that their identifiers have in BiGG, VMH, KEGG or MetaCyc, so a group may be only a fragment of its pathway.
Identifiers like gva:HMPREF0424_1022 are KEGG genes, often of other species, which seem to stand in for this genome's matching genes.

reaction | equation | compartment | EC | gene rule | PMID
Nicotinamide-D-ribonucleotide amidohydrolase | Nicotinamide ribonucleotide + H2O ⇌ Nicotinate ribonucleotide + NH3 | cytosol | 3.5.1.42 | gva:HMPREF0424_1022 | -
Nicotinate Phosphoribosyltransferase | PPi + Nicotinate ribonucleotide ⇌ PRPP + Niacin | cytosol | 2.4.2.11 | aaxa:NCTC10138_01451 or gva:HMPREF0424_0330 | -
Nicotinamidase | H2O + Nicotinamide ⇌ Niacin + NH3 | cytosol | 3.5.1.19, 3.5.1.4 | tep:TepRe1_1603 | -
Nicotinate D-ribonucleotide phosphohydrolase | H2O + Nicotinate ribonucleotide → Nicotinate D-ribonucleoside + Phosphate | cytosol | 3.1.3.5 | bana:BARAN1_0251 | -
Atp:Nicotinamide-Nucleotide Adenylyltransferase, Nucleus | ATP + Nicotinate ribonucleotide → PPi + Deamido-NAD | cytosol | 2.7.7.1, 2.7.7.18 | gva:HMPREF0424_1016 | -
Nad(+) Synthase (Glutamine-Hydrolysing) | Deamido-NAD + H2O + ATP + L-Glutamine → NAD + PPi + AMP + L-Glutamate + 2 H+ | cytosol | 6.3.5.1 | gva:HMPREF0424_0887 | -
Nicotinamide ribonucleotide phosphohydrolase | H2O + Nicotinamide ribonucleotide ⇌ Phosphate + N-Ribosylnicotinamide | cytosol | 3.1.3.5 | bana:BARAN1_0251 | -
N-ribosylnicotinamide ribohydrolase | N-Ribosylnicotinamide + H2O → Nicotinamide + beta-D-Ribofuranose + H+ | cytosol | 3.2.2.-, 3.2.2.1 | gva:HMPREF0424_0577 or gvg:HMPREF0421_21146 | -
Atp:Nicotinamide-Nucleotide Adenylyltransferase, Nucleus | ATP + Nicotinamide ribonucleotide ⇌ NAD + PPi | cytosol | 2.7.7.1, 2.7.7.18 | gva:HMPREF0424_1016 | -
Rxnbwi-19.X | ATP + NAD ⇌ NADP + ADP + H+ | cytosol | 2.7.1.23 | gva:HMPREF0424_0680 | -

Subsystem: Nicotinate and nicotinamide metabolism